AGORA 1.03 Bacillus clausii KSM-K16: Oxidative phosphorylation
Organism: Bacillus clausii KSM-K16
6 reactions and 11 genes.

- 4 proton [cytosol] + 0.5 O2 [cytosol] + Ubiquinol-8 [cytosol] => Water [cytosol] + 4 proton [extracellular space] + Ubiquinone-8 [cytosol]. Cytochrome Cbb3 oxidase (Ubiquinol), encoded by 66692.3.peg.2438 and 66692.3.peg.2441.
- 4 proton [cytosol] + Menaquinol 8 [cytosol] + 0.5 O2 [cytosol] => Water [cytosol] + 4 proton [extracellular space] + Menaquinone 8 [cytosol]. Cytochrome oxidase, proton pump (Menaquinol), encoded by 66692.3.peg.2438 and 66692.3.peg.2441.
- Water + Diphosphate => proton + 2 hydrogenphosphate in the cytosol. Inorganic Diphosphatase (EC 3.6.1.1), encoded by g.2880.peg.2456 or g.2880.peg.2514.
- 2 Ferrocytochrome C + 2 proton + 0.5 O2 => 2 Ferricytochrome c + Water in the cytosol. cytochrome-c oxidase (2 protons), encoded by g.2880.peg.1761 or g.2880.peg.1275 or g.2880.peg.1704 or g.2880.peg.1408.
- 2 Ferricytochrome c [cytosol] + proton [cytosol] + Menaquinol 7 [cytosol] <=> 2 Ferrocytochrome C [cytosol] + 3 proton [extracellular space] + Menaquinone 7 [cytosol]. Cytochrome-c reductase (menaquinol 7: 3 protons), encoded by g.2880.peg.1511 and g.2880.peg.1363 and g.2880.peg.1999.
- 2 Ferrocytochrome C [cytosol] + 6 proton [cytosol] + 0.5 O2 [cytosol] => 2 Ferricytochrome c [cytosol] + Water [cytosol] + 4 proton [extracellular space]. cytochrome-c oxidase (H+/e- = 2) (EC 1.9.3.1), encoded by g.2880.peg.1408 and g.2880.peg.1275 and g.2880.peg.1704 and g.2880.peg.1761.